Flavonoid, isoflavonoid, and polyphenol metabolism in Cutibacterium acnes HL043PA1
Subsystem of AGORA2 Cutibacterium acnes HL043PA1, a genome-scale metabolic model of Cutibacterium acnes HL043PA1, version 2.01. It holds 17 reactions and 18 genes.

reaction | equation | compartment | EC | gene rule | PMID
AMZMT: S-Adenosyl-L-methionine:zymosterol C-methyltransferase | S-Adenosyl-L-methionine + zymosterol <=> S-Adenosyl-L-homocysteine + Fecosterol + H+ | cytosol | - | HMPREF9570_RS01365 or WP_002516154.1 | -
CARTNLMT: S-Adenosyl-L-methionine: Cycloartenol Methyltransferase | S-Adenosyl-L-methionine + Cycloartenol <=> 24-Methylenecycloartanol + S-Adenosyl-L-homocysteine + H+ | cytosol | - | HMPREF9570_RS01365 or WP_002516154.1 | -
DOLH: Deoxylimonate A-ring-lactonohydrolase | Deoxylimonate + H2O <=> Deoxylimononic acid D-ring-lactone + H+ | cytosol | - | HMPREF9570_RS04055 or HMPREF9570_RS00710 or HMPREF9570_RS00705 or WP_002515422.1 or WP_074022619.1 or WP_002520207.1 | -
GCNCNR: Gamma-Coniceine reductase | gamma-Coniceine + NADPH <=> Coniine + NADP+ | cytosol | - | WP_002520333.1 | -
HCCOAHCLT: hydroxycinnamoyl-CoA:anthocyanidin 3,5-diglucoside 5-O-glucoside-6-O-hydroxycinnamoyltransferase | Caffeoyl-CoA + Pelargonidin 3,5-di-beta-D-glucoside <=> CoA + H+ + Pelargonidin 3-glucoside 5-caffeoylglucoside | cytosol | - | HMPREF9570_RS08005 or HMPREF9570_RS05975 | -
HCCOAHCMLT: hydroxycinnamoyl-CoA:anthocyanidin 3,5-diglucoside 5-O-glucoside-6-O-hydroxycinnamoyltransferase | Caffeoyl-CoA + Delphinidin 3,5-diglucoside <=> CoA + Delphinidin 3-glucoside 5-caffoyl-glucoside + H+ | cytosol | - | HMPREF9570_RS05975 or HMPREF9570_RS08005 | -
HCCOAHCT: hydroxycinnamoyl-CoA:anthocyanidin 3,5-diglucoside 5-O-glucoside-6-O-hydroxycinnamoyltransferase | 4-coumaroyl-CoA(4-) + Pelargonidin 3,5-di-beta-D-glucoside <=> Pelargonidin 3-O-beta-D-glucoside 5-O-(6-coumaroyl-beta-D-glucoside) + CoA | cytosol | - | HMPREF9570_RS08005 or HMPREF9570_RS05975 | -
HCLCOAHCT: hydroxycinnamoyl-CoA:anthocyanidin 3,5-diglucoside 5-O-glucoside-6-O-hydroxycinnamoyltransferase | 4-coumaroyl-CoA(4-) + Delphinidin 3,5-diglucoside <=> Delphinidin 3-O-beta-D-glucoside 5-O-(6-coumaroyl-beta-D-glucoside) + CoA | cytosol | - | HMPREF9570_RS08005 or HMPREF9570_RS05975 | -
HCMLCOAHCLT: hydroxycinnamoyl-CoA:anthocyanidin 3,5-diglucoside 5-O-glucoside-6-O-hydroxycinnamoyltransferase | Caffeoyl-CoA + Cyanin <=> Cyanidin 3-glucoside 5-caffeoylglucoside + CoA + H+ | cytosol | - | HMPREF9570_RS05975 or HMPREF9570_RS08005 | -
HCMLCOAHCT: hydroxycinnamoyl-CoA:anthocyanidin 3,5-diglucoside 5-O-glucoside-6-O-hydroxycinnamoyltransferase | 4-coumaroyl-CoA(4-) + Cyanin <=> Cyanidin 3-O-beta-D-glucoside 5-O-(6-coumaroyl-beta-D-glucoside) + CoA | cytosol | - | HMPREF9570_RS08005 or HMPREF9570_RS05975 | -
HDHOR: 2-hydroxy-2,3-dihydrodaidzein:NADP+ 2-oxidoreductase | 2-Hydroxydihydrodaidzein + NADP+ <=> 2-Hydroxydaidzein + H+ + NADPH | cytosol | - | WP_002515063.1 | -
MCOAMT: Malonyl-CoA:anthranilate N-malonyltransferase | anthranilate + Malonyl-CoA <=> CoA + N-Malonylanthranilate | cytosol | - | WP_002515195.1 or HMPREF9570_RS00875 | -
MNDLTOR: (R)-mandelate:NAD+ 2-oxidoreductase | NAD+ + (R)-Mandelate <=> Benzoylformate + H+ + NADH | cytosol | - | WP_011183651.1 or HMPREF9570_RS04970 | -
RCTRNLOR: (R)-(+)-Citronellal:NAD+ Oxidoreductase | H2O + NAD+ + (R)-(+)-Citronellal <=> Citronellate + 2 H+ + NADH | cytosol | - | HMPREF9570_RS04970 or WP_011183651.1 | -
SCTRNLOR: (S)-(-)-Citronellal:NAD+ Oxidoreductase | H2O + NAD+ + (S)-3,7-Dimethyloct-6-enal <=> Citronellate + 2 H+ + NADH | cytosol | - | HMPREF9570_RS04970 or WP_011183651.1 | -
VXNTHNNI: violaxanthin-neoxanthin isomerase (epoxide-opening) | Violaxanthin <=> Neoxanthin | cytosol | - | HMPREF9570_RS05180 or WP_002517204.1 | -
VXTHNNXI: violaxanthin-neoxanthin isomerase (epoxide-opening) | 9-cis-Neoxanthin <=> 9-cis-Violaxanthin | cytosol | - | HMPREF9570_RS05180 or WP_002517204.1 | -

Genes: HMPREF9570_RS01365, WP_002516154.1, HMPREF9570_RS04055, HMPREF9570_RS00710, HMPREF9570_RS00705, WP_002515422.1, WP_074022619.1, WP_002520207.1, WP_002520333.1, HMPREF9570_RS08005, HMPREF9570_RS05975, WP_002515063.1, WP_002515195.1, HMPREF9570_RS00875, WP_011183651.1, HMPREF9570_RS04970, HMPREF9570_RS05180, WP_002517204.1